One subsystem of AGORA2 Parabacteroides distasonis CL09T03C24, a genome-scale metabolic model of Parabacteroides distasonis CL09T03C24, version 2.01: 20 reactions and 37 genes.
Reactions are grouped by the subsystem they have in other AGORA2 strains.

1. aldehyde dehydrogenase (aminoacetaldehyde, nad[c]), EC 1.2.1.3
   Aminoacetaldehyde + H2O + NAD+ <=> Glycine + 2 H+ + NADH  (cytoplasm)
   Genes: WP_005864368.1

2. (R)-Acetoin racemase
   (R)-Acetoin <=> (S)-Acetoin  (cytoplasm)
   Genes: WP_005866287.1 or HMPREF1059_RS12655

3. alcohol dehydrogenase (glycerol), EC 1.1.1.1
   D-Glyceraldehyde + H+ + NADH <=> Glycerol + NAD+  (cytoplasm)
   Genes: WP_005866867.1 or WP_005863109.1 or WP_005866865.1 or WP_008778453.1

4. alcohol dehydrogenase (butanol), EC 1.1.1.-
   butanol + NAD+ <=> Butanal + H+ + NADH  (cytoplasm)
   Genes: (HMPREF1059_RS02950 or HMPREF1059_RS03475) and unknown gene

5. D-Lactate dehydrogenase irreversible, EC 1.1.2.4, 1.1.2.5
   2 Ferricytochrome c + D-lactate => 2 Ferrocytochrome C + 2 H+ + Pyruvate  (cytoplasm)
   Genes: HMPREF1059_RS01010

6. 2-Hydroxyethylenedicarboxylate carboxy-lyase (pyruvate-forming)
   CO2 + Pyruvate <=> enol-Oxaloacetate + H+  (cytoplasm)
   Genes: FQN59_RS21210

7. D-Lactate Dehydrogenase, EC 1.1.1.28
   D-lactate + NAD+ <=> H+ + NADH + Pyruvate  (cytoplasm)
   Genes: HMPREF1059_RS01010 or HMPREF1059_RS01010

8. pyruvate formate lyase, EC 2.3.1.54
   CoA + Pyruvate => Acetyl-CoA + Formate  (cytoplasm)
   Genes: HMPREF1059_RS02505 or HMPREF1059_RS08780 or WP_005864925.1 or HMPREF1059_RS16375 or HMPREF1059_RS16380 or HMPREF1059_RS02500 or HMPREF1059_RS08775

9. Acetyl-CoA:carbon-dioxide ligase (ADP-forming), EC 6.4.1.2
   Acetyl-CoA + Carboxybiotin-carboxyl-carrier protein => Holocarboxylase (biotin covalent bound to Lys residue of apoC) + Malonyl-CoA  (cytoplasm)
   Genes: (HMPREF1059_RS03140 or HMPREF1059_RS10585 or HMPREF1059_RS16580) and (HMPREF1059_RS03140 or HMPREF1059_RS10585 or HMPREF1059_RS16580)

10. Pyruvate-flavodoxin oxidoreductase (EC 1.2.7.-), EC 1.2.7.1
   Acetyl-CoA + CO2 + Reduced ferredoxin <=> CoA + Oxidized ferredoxin + H+ + Pyruvate  (cytoplasm)
   Genes: HMPREF1059_RS12215

11. pyruvate oxidase, EC 1.2.2.2
   H2O + Pyruvate + Ubiquinone-8 => Acetate + CO2 + Ubiquinol-8  (cytoplasm)
   Genes: HMPREF1059_RS01715

12. acetate kinase, EC 2.7.2.1
   Acetate + ATP <=> Acetyl phosphate + ADP  (cytoplasm)
   Genes: HMPREF1059_RS16255 or WP_005867357.1

13. phosphotransacetylase, EC 2.3.1.8
   Acetyl-CoA + phosphate <=> Acetyl phosphate + CoA  (cytoplasm)
   Genes: HMPREF1059_RS16250 or pta

14. Lactaldehyde Dehydrogenase, EC 1.2.1.22
   H2O + (S)-lactaldehyde + NAD+ => 2 H+ + L-lactate + NADH  (cytoplasm)
   Genes: HMPREF1059_RS07210

15. S lactate acetaldehyde lyase formate forming
   L-lactate => Acetaldehyde + Formate  (cytoplasm)
   Genes: HMPREF1059_RS05490

16. D-lactate dehydrogenase, EC 1.1.2.4
   D-lactate + Ubiquinone-8 => Pyruvate + Ubiquinol-8  (cytoplasm)
   Genes: HMPREF1059_RS01010

17. Malic Enzyme (NADP), EC 1.1.1.40
   L-malate + NADP+ => CO2 + NADPH + Pyruvate  (cytoplasm)
   Genes: HMPREF1059_RS12440

18. Methylglyoxal Synthase, EC 4.2.3.3
   Dihydroxyacetone phosphate => methylglyoxal + phosphate  (cytoplasm)
   Genes: HMPREF1059_RS07315 or FQN59_RS10485 or FQN59_RS02815 or HMPREF1059_RS17000

19. Lactoylglutathione Lyase, EC 4.4.1.5
   Reduced glutathione + methylglyoxal => (R)-S-lactoylglutathionate(1-)  (cytoplasm)
   Genes: FQN59_RS10985 or HMPREF1059_RS17465

20. phosphoenolpyruvate carboxylase, EC 4.1.1.31
   CO2 + H2O + Phosphoenolpyruvate => H+ + Oxaloacetate + phosphate  (cytoplasm)
   Genes: HMPREF1059_RS01045

Subsystem: Pyruvate metabolism